1235790.0 (lanl/friendlyNets): Valine, leucine and isoleucine degradation
Organism: Eubacterium sp. 14-2
7 reactions and 5 genes.
The model file names no subsystems; reactions are grouped by the subsystem or pathway that their identifiers have in BiGG, VMH, KEGG or MetaCyc, so a group may be only a fragment of its pathway.

1. Propanoyl-CoA:carbon-dioxide ligase (ADP-forming) (rxn01355_c0), EC 6.4.1.3
   Propionyl-CoA + ATP + H2CO3 -> D-methylmalonyl-CoA + ADP + Phosphate + H+  (cytosol)
   Genes: EOT27207.1

2. L-Isoleucine:2-oxoglutarate aminotransferase (rxn01575_c0), EC 2.6.1.42
   L-Isoleucine + 2-Oxoglutarate <-> 3MOP + L-Glutamate  (cytosol)
   Genes: EOT26649.1

3. L-Valine:2-oxoglutarate aminotransferase (rxn00903_c0), EC 2.6.1.42, 2.6.1.6
   L-Valine + 2-Oxoglutarate <-> L-Glutamate + 3-Methyl-2-oxobutanoate  (cytosol)
   Genes: EOT26649.1

4. L-Leucine:2-oxoglutarate aminotransferase (rxn00806_c0), EC 2.6.1.42, 2.6.1.6, 2.6.1.67
   2-Oxoglutarate + L-Leucine <-> 4MOP + L-Glutamate  (cytosol)
   Genes: EOT26649.1

5. (S)-3-Hydroxyisobutyryl-CoA hydro-lyase (rxn02949_c0), EC 4.2.1.17
   Methacrylyl-CoA + H2O <-> (S)-3-Hydroxyisobutyryl-CoA  (cytosol)
   Genes: EOT23345.1 or EOT23346.1

6. (2S,3S)-3-Hydroxy-2-methylbutanoyl-CoA hydro-liase (rxn02934_c0), EC 4.2.1.17
   2-methyl-3-hydroxy-butyryl-CoA <-> Tiglyl-CoA + H2O  (cytosol)
   Genes: EOT23345.1 or EOT23346.1

7. acetyl-CoA:propanoyl-CoA 2-C-acetyltransferase (rxn00676_c0), EC 2.3.1.16, 2.3.1.9
   Acetyl-CoA + Propionyl-CoA <-> 2-Methylacetoacetyl-CoA + CoA  (cytosol)
   Genes: EOT24245.1

Genes: EOT27207.1, EOT26649.1, EOT23345.1, EOT23346.1, EOT24245.1